AGORA2 Streptococcus mutans TCI 191: Cholesterol metabolism
Organism: Streptococcus mutans TCI 191
4 reactions and 3 genes.

1. Dimethylallyltranstransferase (DMATT), EC 2.5.1.1
   Dimethylallyl diphosphate + Isopentenyl diphosphate => Geranyl diphosphate + Diphosphate  (cytosol)
   Genes: K9I_RS0102510 and unknown genes
   Rhea 22411; KEGG R01658; MetaNetX MNXR97512

2. Geranyltranstransferase (GRTT), EC 2.5.1.10
   Geranyl diphosphate + Isopentenyl diphosphate => Farnesyl diphosphate + Diphosphate  (cytosol)
   Genes: (unknown gene and K9I_RS0102510 and unknown genes or K9I_RS0102510
   Rhea 19364; KEGG R02003; MetaNetX MNXR99634

3. Farnesyltranstransferase (Trans, Trans, Cis-Geranylgeranyl Diphosphate-Generating) (FT), EC 2.5.1.-
   Farnesyl diphosphate + Isopentenyl diphosphate => Diphosphate + trans,trans,cis-Geranylgeranyl diphosphate  (cytosol)
   Genes: K9I_RS0107710
   MetaNetX MNXR99666

4. Squalene epoxidase (nad[c]) (SQLE)
   H+ + NADH + O2 + squalene => (S)-2,3-epoxysqualene + H2O + NAD+  (cytosol)
   Genes: WP_019313138.1
   MetaNetX MNXR4898

Genes: K9I_RS0102510, K9I_RS0107710, WP_019313138.1